glyoxylate assimilation in an organism or community that the file does not name
Subsystem of GCA_000742135.1 (dienerlab/2026_strain_course), a genome-scale metabolic model of an organism or community that the file does not name. It holds 8 reactions and 25 genes.

1. carbonate hydro-lyase (carbon-dioxide-forming) (rxn00102_c0), EC 4.2.1.1
   H+ + H2CO3 <=> H2O + CO2  (cytosol)
   Genes: KN046818_1_3923 and (KN046818_1_3927 or KN046818_1_3932)

2. 3-oxopropanoate:NADP+ oxidoreductase (CoA-malonylating) (rxn00532_c0), EC 1.2.1.18
   NADP + CoA + 3-Oxopropanoate <=> H+ + NADPH + Malonyl-CoA  (cytosol)
   Genes: KN046818_1_1027 or KN046818_1_1071 or KN046818_1_1497 or KN046818_1_1904 or KN046818_1_2089 or KN046818_1_2340 or KN046818_1_2345 or KN046818_1_3591 or KN046818_1_4136 or KN046818_1_706 or KN046818_1_84

3. 3-Hydroxypropionyl-CoA hydro-lyase (rxn02181_c0), EC 4.2.1.17
   3-Hydroxypropanoyl-CoA <=> H2O + Acrylyl-CoA  (cytosol)
   Genes: KN046818_1_1924 or KN046818_1_1925 or KN046818_1_3877 or KN046818_1_4822

4. propanoyl-CoA:NADP+ 2-oxidoreductase (rxn00668_c0), EC 1.3.1.84
   NADPH + Acrylyl-CoA => NADP + Propionyl-CoA  (cytosol)
   Genes: KN046818_1_4155

5. Acetyl-CoA carbon-dioxide ligase (rxn05321_c0), EC 2.1.3.15
   Acetyl-CoA + carboxybiotin => Malonyl-CoA + BIOT  (cytosol)
   Genes: KN046818_1_3894 and KN046818_1_655

6. 3-hydroxypropionate:NADP+ oxidoreductase (rxn16149_c0), EC 1.1.1.298
   H+ + NADPH + 3-Oxopropanoate => NADP + Hydracrylic acid  (cytosol)
   Genes: KN046818_1_1504 or KN046818_1_2041 or KN046818_1_988

7. biotin-carboxyl-carrier-protein:carbon-dioxide ligase (ADP-forming) (rxn06672_c0), EC 6.3.4.14
   ATP + H2CO3 + Holo-[carboxylase] => Phosphate + H+ + ADP + Carboxybiotin-carboxyl-carrier protein  (cytosol)
   Genes: KN046818_1_2902

8. Acetyl-CoA:carbon-dioxide ligase (ADP-forming) (rxn06673_c0), EC 2.1.3.15
   Acetyl-CoA + Carboxybiotin-carboxyl-carrier protein => Malonyl-CoA + Holo-[carboxylase]  (cytosol)
   Genes: KN046818_1_3894 and KN046818_1_655